Pathway: Efferocytosis - Citrobacter sp. FDAARGOS_156
KEGG pathway cif04148
Organism: Citrobacter sp. FDAARGOS_156 (Prokaryotes > Bacteria > Enterobacteria > Citrobacter)
Genes are placed on KEGG's reference pathway by orthology. The organism may not use every step.
Class: Cellular Processes > Transport and catabolism

[Genes]
AL515_13000: arginase [K01476; EC 3.5.3.1]
AL515_19375: ornithine decarboxylase [K01581; EC 4.1.1.17]
petA (AL515_13510): ubiquinol-cytochrome c reductase iron-sulfur subunit [K00411; EC 7.1.1.8]
